Histidine metabolism in Lacticaseibacillus pantheris DSM 15945 = JCM 12539 = NBRC 106106
Subsystem of Lactobacillus pantheris DSM 15945 = JCM 12539 = NBRC 106106 (Tjmoutinho/Lactobacillus), a genome-scale metabolic model of Lacticaseibacillus pantheris DSM 15945 = JCM 12539 = NBRC 106106. It holds 8 reactions and 9 genes.
The model file names no subsystems; reactions are grouped by the subsystem or pathway that their identifiers have in BiGG, VMH, KEGG or MetaCyc, so a group may be only a fragment of its pathway.

1. L-Histidinol-phosphate phosphohydrolase (rxn02160_c), EC 3.1.3.15
   H2O + L-histidinol-phosphate → Phosphate + L-Histidinol  (cytosol)
   Genes: 1423783_._3_._peg_._1818 or 1423783_._3_._peg_._356

2. L-Histidinol:NAD+ oxidoreductase (rxn02159_c), EC 1.1.1.23
   NAD + L-Histidinol ⇌ NADH + H+ + L-Histidinal  (cytosol)
   Genes: (1423783_._3_._peg_._1123 or 1423783_._3_._peg_._1124) or (1423783_._3_._peg_._1123 or 1423783_._3_._peg_._1124)

3. L-Histidinal:NAD+ oxidoreductase (rxn00863_c), EC 1.1.1.23
   H2O + NAD + L-Histidinal → NADH + 2 H+ + L-Histidine  (cytosol)
   Genes: (1423783_._3_._peg_._1123 or 1423783_._3_._peg_._1124) or (1423783_._3_._peg_._1123 or 1423783_._3_._peg_._1124)

4. beta-Alanyl-N(pai)-methyl-L-histidine hydrolase (rxn02353_c), EC 3.4.13.20, 3.4.13.5
   H2O + Anserine ⇌ beta-Alanine + 1-Methylhistidine  (cytosol)
   Genes: 1423783_._3_._peg_._2752

5. N-Formyl-L-aspartate amidohydrolase (rxn00376_c), EC 3.5.1.15, 3.5.1.8
   H2O + N-Formyl-L-aspartate ⇌ L-Aspartate + Formate  (cytosol)
   Genes: 1423783_._3_._peg_._947

6. N-Formimino-L-glutamate formiminohydrolase (rxn01639_c), EC 3.5.3.8
   L-Glutamate + Formamide → H2O + N-Formimino-L-glutamate  (cytosol)
   Genes: 1423783_._3_._peg_._1568

7. 5-Formiminotetrahydrofolate:L-glutamate N-formiminotransferase (rxn01641_c), EC 2.1.2.5
   L-Glutamate + 5-Formiminotetrahydrofolate ⇌ Tetrahydrofolate + N-Formimino-L-glutamate  (cytosol)
   Genes: 1423783_._3_._peg_._1854

8. D-erythro-1-(Imidazol-4-yl)glycerol 3-phosphate hydro-lyase (rxn02473_c), EC 4.2.1.19
   D-erythro-imidazol-glycerol-phosphate → H2O + imidazole acetol-phosphate  (cytosol)
   Genes: 1423783_._3_._peg_._1262